S-methyl-5-thio-alpha-D-ribose 1-phosphate degradation II in an organism or community that the file does not name
Subsystem of filtered-Reactions.tbl (DriesClose/Validation-PaRMMoSaHN), a genome-scale metabolic model of an organism or community that the file does not name. It holds 3 reactions and 4 genes.

1. O-acetyl-L-homoserine:methanethiol 3-amino-3-carboxypropyltransferase, EC 2.5.1.49
   MTTL + O-Acetyl-L-homoserine -> H+ + L-Methionine + Acetate  (cytosol)
   Genes: MAHDIM_00730 or MAHDIM_04655

2. O-acetyl-L-homoserine:hydrogen sulfide S-(3-amino-3-carboxypropyl)transferase, EC 2.5.1.49
   O-Acetyl-L-homoserine + H2S -> Acetate + Homocysteine  (cytosol)
   Genes: MAHDIM_00730 or MAHDIM_04655

3. O3-acetyl-L-serine:thiosulfate 2-amino-2-carboxyethyltransferase (reducing, L-cysteine-forming), EC 2.5.1.49
   O-Acetyl-L-serine + H2S2O3 + trdrd -> H+ + Acetate + L-Cysteine + Sulfite + trdox  (cytosol)
   Genes: MAHDIM_00730 or MAHDIM_02975 or MAHDIM_04655 or MAHDIM_04660

Genes: MAHDIM_00730, MAHDIM_04655, MAHDIM_02975, MAHDIM_04660